One subsystem of AGORA 1.03 Citrobacter freundii ATCC 8090 = MTCC 1658, a genome-scale metabolic model of Citrobacter freundii ATCC 8090 = MTCC 1658: 9 reactions and 12 genes.

1. 2-dehydro-3-deoxy-6-phosphogalactonate aldolase, EC 4.1.2.21, 4.1.2.55
   2-Dehydro-3-deoxy-D-galactonate 6-phosphate <=> Glyceraldehyde 3-phosphate + pyruvate  (cytosol)
   Genes: g.23271.CDS.1453

2. Tagatose-bisphosphate aldolase, EC 4.1.2.40
   D-Tagatose 1,6-biphosphate <=> Dihydroxyacetone phosphate + Glyceraldehyde 3-phosphate  (cytosol)
   Genes: g.23271.CDS.1874 or g.23271.CDS.1635 or g.23271.CDS.3417

3. galactose-6-phosphate isomerase
   6-Phospho-D-galactose <=> D-Tagatose 6-phosphate  (cytosol)
   Genes: g.23271.CDS.1644

4. b-galactosidase, EC 3.2.1.108, 3.2.1.23
   H2O + Lactose => D-Galactose + D-glucose  (cytosol)
   Genes: ((g.23271.CDS.2244)) or ((g.23271.CDS.2244))

5. Galactokinase
   ATP + D-Galactose => ADP + (2R,3R,4S,5R,6R)-3,4,5-trihydroxy-6-(hydroxymethyl)oxan-2-yl phosphate + H+  (cytosol)
   Genes: g.23271.CDS.1260

6. Galactose-1-Phosphate Uridylyltransferase, EC 2.7.7.10, 2.7.7.64
   (2R,3R,4S,5R,6R)-3,4,5-trihydroxy-6-(hydroxymethyl)oxan-2-yl phosphate + H+ + UTP <=> Diphosphate + UDP-D-galactose(2-)  (cytosol)
   Genes: g.23271.CDS.1869

7. UDPglucose 4-Epimerase, EC 5.1.3.2
   UDPglucose <=> UDP-D-galactose(2-)  (cytosol)
   Genes: g.23271.CDS.1545 or g.23271.CDS.2449

8. UDPglucose-Hexose-1-Phosphate Uridylyltransferase, EC 2.7.7.12
   (2R,3R,4S,5R,6R)-3,4,5-trihydroxy-6-(hydroxymethyl)oxan-2-yl phosphate + UDPglucose <=> D-Glucose 1-phosphate + UDP-D-galactose(2-)  (cytosol)

9. UTP-Glucose-1-Phosphate Uridylyltransferase
   D-Glucose 1-phosphate + H+ + UTP <=> Diphosphate + UDPglucose  (cytosol)
   Genes: g.23271.CDS.4384 or g.23271.CDS.4431

Genes: g.23271.CDS.1453, g.23271.CDS.1644, g.23271.CDS.1260, g.23271.CDS.1869, g.23271.CDS.4384, g.23271.CDS.4431, g.23271.CDS.2244, g.23271.CDS.1874, g.23271.CDS.1635, g.23271.CDS.3417, g.23271.CDS.1545, g.23271.CDS.2449

Subsystem: Galactose metabolism